One subsystem of Path2Models BMID000000142446, a genome-scale metabolic model of Corynebacterium pseudotuberculosis Cp162: 16 reactions and 11 genes.
The model assigns no subsystems; reactions are grouped by the KEGG pathway of their KEGG reaction, so a group may be only a fragment of its pathway. Arrows are two-way because the pipeline did not curate directions.

1. pyruvate:pyruvate acetaldehydetransferase (decarboxylating), EC 2.2.1.6, 4.1.3.18
   H(+) + 2 pyruvate <=> CO(2) + 2-acetyllactate  (intracellular)
   Genes: Cp162_0889

2. 2,3-Dihydroxy-3-methylbutanoate:NADP+ oxidoreductase (isomerizing), EC 1.1.1.86
   H(+) + 2-acetyllactate + NADPH <=> NADP(+) + 2,3-dihydroxy-3-methylbutanoate  (intracellular)
   Genes: Cp162_0890

3. 2,3-Dihydroxy-3-methylbutanoate hydro-lyase, EC 4.2.1.9
   2,3-dihydroxy-3-methylbutanoate <=> H2O + 3-methyl-2-oxobutanoate  (intracellular)
   Genes: Cp162_0885

4. L-Valine:2-oxoglutarate aminotransferase, EC 2.6.1.42, 2.6.1.6
   3-methyl-2-oxobutanoate + L-glutamate <=> L-valine zwitterion + 2-oxoglutarate  (intracellular)
   Genes: Cp162_1433 or Cp162_1901

5. N-[(R)-4'-Phosphopantothenoyl]-L-cysteine carboxy-lyase, EC 4.1.1.36
   H(+) + N-[(R)-4-phosphonatopantothenoyl]-L-cysteinate <=> CO(2) + D-pantetheine 4'-phosphate  (intracellular)
   Genes: Cp162_1120

6. ATP:pantothenate 4'-phosphotransferase, EC 2.7.1.33, 2.7.1.34
   H(+) + D-pantetheine 4'-phosphate + ADP <=> pantetheine + ATP  (intracellular)
   Genes: Cp162_0726

7. ATP:pantetheine-4'-phosphate adenylyltransferase, EC 2.7.7.3
   H(+) + ATP + D-pantetheine 4'-phosphate <=> diphosphate(3-) + 3'-dephospho-CoA(2-)  (intracellular)
   Genes: Cp162_0919

8. ATP:dephospho-CoA 3'-phosphotransferase, EC 2.7.1.24
   H(+) + CoA + ADP <=> ATP + 3'-dephospho-CoA(2-)  (intracellular)
   Genes: Cp162_0932

9. Dephospho-CoA nucleotidohydrolase, EC 3.6.1.9
   H2O + 3'-dephospho-CoA(2-) <=> 2 H(+) + AMP + D-pantetheine 4'-phosphate  (intracellular)
   Genes: Cp162_0919

10. (R)-Pantoate:beta-alanine ligase (AMP-forming), EC 6.3.2.1
   H(+) + diphosphate(3-) + AMP + (R)-pantothenate <=> beta-alanine zwitterion + ATP + (R)-pantoate  (intracellular)
   Genes: Cp162_1761

11. Pantothenate amidohydrolase, EC 3.5.1.22
   H2O + (R)-pantothenate <=> beta-alanine zwitterion + (R)-pantoate  (intracellular)
   Genes: Cp162_1761

12. (R)-4'-Phosphopantothenate:L-cysteine ligase, EC 6.3.2.5
   H(+) + diphosphate(3-) + AMP + N-[(R)-4-phosphonatopantothenoyl]-L-cysteinate <=> ATP + (R)-4'-phosphopantothenate + L-cysteine zwitterion  (intracellular)
   Genes: Cp162_1120

13. (R)-4'-Phosphopantothenate:L-cysteine ligase, EC 6.3.2.5
   (R)-4'-phosphopantothenate + L-cysteine zwitterion + CTP(3-) <=> H(+) + diphosphate(3-) + CMP + N-[(R)-4-phosphonatopantothenoyl]-L-cysteinate  (intracellular)
   Genes: Cp162_1120

14. ATP:pantothenate 4'-phosphotransferase, EC 2.7.1.33
   H(+) + N-[(R)-4-phosphonatopantothenoyl]-L-cysteinate + ADP <=> ATP + N-[(R)-pantothenoyl]-L-cysteinate  (intracellular)
   Genes: Cp162_0726

15. ATP:pantothenate 4'-phosphotransferase, EC 2.7.1.33
   H(+) + (R)-4'-phosphopantothenate + ADP <=> ATP + (R)-pantothenate  (intracellular)
   Genes: Cp162_0726

16. CoA:apo-[acyl-carrier-protein] pantetheinephosphotransferase, EC 2.7.8.-, 2.7.8.7
   CoA + apo-[acyl-carrier protein] <=> adenosine 3',5'-bisphosphate + holo-[acyl-carrier protein]  (intracellular)
   Genes: Cp162_1620

Genes: Cp162_1433, Cp162_1901, Cp162_0885, Cp162_0889, Cp162_1761, Cp162_0932, Cp162_1620, Cp162_0726, Cp162_1120, Cp162_0890, Cp162_0919

Subsystem: Pantothenate and CoA biosynthesis